Fatty acid metabolism - Trachymyrmex cornetzi
KEGG pathway tcz01212
Organism: Trachymyrmex cornetzi (Eukaryotes > Animals > Insects > Hymenoptera)
Genes are placed on KEGG's reference pathway by orthology. The organism may not use every step.
Only part of this genome's gene assignments is listed here.
Class: Pathway map

Fatty acid biosynthesis, elongation (module M00083, complete in this genome)
Step 1: Acetyl-[acyl-carrier protein] + Malonyl-[acyl-carrier protein] => Acetoacetyl-[acp]. Acetyl-[acyl-carrier protein] + Malonyl-[acyl-carrier protein] <=> Acetoacetyl-[acp] + CO2 + Acyl-carrier protein (R04355, EC 2.3.1.179, 2.3.1.85). Catalysed by fatty acid synthase, animal type: 108759248, 108759835, 108761569, 108765847; 3-oxoacyl-[acyl-carrier-protein] synthase II: 108760418.
Step 2: Acetoacetyl-[acp] => (3R)-3-Hydroxybutanoyl-[acyl-carrier protein]. (3R)-3-Hydroxybutanoyl-[acyl-carrier protein] + NADP+ <=> Acetoacetyl-[acp] + NADPH + H+ (R04533, EC 2.3.1.85). Catalysed by fatty acid synthase, animal type: 108759248, 108759835, 108761569, 108765847.
Step 3: (3R)-3-Hydroxybutanoyl-[acyl-carrier protein] => But-2-enoyl-[acyl-carrier protein]. (3R)-3-Hydroxybutanoyl-[acyl-carrier protein] <=> But-2-enoyl-[acyl-carrier protein] + H2O (R04428, EC 2.3.1.85). Catalysed by fatty acid synthase, animal type: 108759248, 108759835, 108761569, 108765847.
Step 4: But-2-enoyl-[acyl-carrier protein] => Butyryl-[acp]. Butyryl-[acp] + NADP+ <=> But-2-enoyl-[acyl-carrier protein] + NADPH + H+ (R04430, EC 2.3.1.85, 1.3.1.-). Catalysed by fatty acid synthase, animal type: 108759248, 108759835, 108761569, 108765847; mitochondrial enoyl-[acyl-carrier protein] reductase / trans-2-enoyl-CoA reductase: 108765569.
Step 5: Butyryl-[acp] + Malonyl-[acyl-carrier protein] => 3-Oxohexanoyl-[acp]. Butyryl-[acp] + Malonyl-[acyl-carrier protein] <=> 3-Oxohexanoyl-[acp] + CO2 + Acyl-carrier protein (R04952, EC 2.3.1.179, 2.3.1.85). Catalysed by fatty acid synthase, animal type: 108759248, 108759835, 108761569, 108765847; 3-oxoacyl-[acyl-carrier-protein] synthase II: 108760418.
Step 6: 3-Oxohexanoyl-[acp] => (3R)-3-Hydroxyhexanoyl-[acyl-carrier protein]. (3R)-3-Hydroxyhexanoyl-[acyl-carrier protein] + NADP+ <=> 3-Oxohexanoyl-[acp] + NADPH + H+ (R04953, EC 2.3.1.85). Catalysed by fatty acid synthase, animal type: 108759248, 108759835, 108761569, 108765847.
Step 7: (3R)-3-Hydroxyhexanoyl-[acyl-carrier protein] => trans-Hex-2-enoyl-[acp]. (3R)-3-Hydroxyhexanoyl-[acyl-carrier protein] <=> trans-Hex-2-enoyl-[acp] + H2O (R04954, EC 2.3.1.85). Catalysed by fatty acid synthase, animal type: 108759248, 108759835, 108761569, 108765847.
Step 8: trans-Hex-2-enoyl-[acp] => Hexanoyl-[acp]. Hexanoyl-[acp] + NADP+ <=> trans-Hex-2-enoyl-[acp] + NADPH + H+ (R04956, EC 2.3.1.85, 1.3.1.-). Catalysed by fatty acid synthase, animal type: 108759248, 108759835, 108761569, 108765847; mitochondrial enoyl-[acyl-carrier protein] reductase / trans-2-enoyl-CoA reductase: 108765569.
Step 9: Hexanoyl-[acp] + Malonyl-[acyl-carrier protein] => 3-Oxooctanoyl-[acp]. Hexanoyl-[acp] + Malonyl-[acyl-carrier protein] <=> 3-Oxooctanoyl-[acp] + CO2 + Acyl-carrier protein (R04957, EC 2.3.1.179, 2.3.1.85). Catalysed by fatty acid synthase, animal type: 108759248, 108759835, 108761569, 108765847; 3-oxoacyl-[acyl-carrier-protein] synthase II: 108760418.
Step 10: 3-Oxooctanoyl-[acp] => (3R)-3-Hydroxyoctanoyl-[acyl-carrier protein]. (3R)-3-Hydroxyoctanoyl-[acyl-carrier protein] + NADP+ <=> 3-Oxooctanoyl-[acp] + NADPH + H+ (R04536, EC 2.3.1.85). Catalysed by fatty acid synthase, animal type: 108759248, 108759835, 108761569, 108765847.
Step 11: (3R)-3-Hydroxyoctanoyl-[acyl-carrier protein] => trans-Oct-2-enoyl-[acp]. (3R)-3-Hydroxyoctanoyl-[acyl-carrier protein] <=> trans-Oct-2-enoyl-[acp] + H2O (R04537, EC 2.3.1.85). Catalysed by fatty acid synthase, animal type: 108759248, 108759835, 108761569, 108765847.
Step 12: trans-Oct-2-enoyl-[acp] => Octanoyl-[acp]. Octanoyl-[acp] + NADP+ <=> trans-Oct-2-enoyl-[acp] + NADPH + H+ (R04959, EC 2.3.1.85, 1.3.1.-). Catalysed by fatty acid synthase, animal type: 108759248, 108759835, 108761569, 108765847; mitochondrial enoyl-[acyl-carrier protein] reductase / trans-2-enoyl-CoA reductase: 108765569.
Step 13: Octanoyl-[acp] + Malonyl-[acyl-carrier protein] => 3-Oxodecanoyl-[acp]. Octanoyl-[acp] + Malonyl-[acyl-carrier protein] <=> 3-Oxodecanoyl-[acp] + CO2 + Acyl-carrier protein (R04960, EC 2.3.1.179, 2.3.1.85). Catalysed by fatty acid synthase, animal type: 108759248, 108759835, 108761569, 108765847; 3-oxoacyl-[acyl-carrier-protein] synthase II: 108760418.
Step 14: 3-Oxodecanoyl-[acp] => (3R)-3-Hydroxydecanoyl-[acyl-carrier protein]. (3R)-3-Hydroxydecanoyl-[acyl-carrier protein] + NADP+ <=> 3-Oxodecanoyl-[acp] + NADPH (R04534, EC 2.3.1.85). Catalysed by fatty acid synthase, animal type: 108759248, 108759835, 108761569, 108765847.
Step 15: (3R)-3-Hydroxydecanoyl-[acyl-carrier protein] => trans-Dec-2-enoyl-[acp]. (3R)-3-Hydroxydecanoyl-[acyl-carrier protein] <=> trans-Dec-2-enoyl-[acp] + H2O (R04535, EC 2.3.1.85). Catalysed by fatty acid synthase, animal type: 108759248, 108759835, 108761569, 108765847.
Step 16: trans-Dec-2-enoyl-[acp] => Decanoyl-[acp]. Decanoyl-[acp] + NADP+ <=> trans-Dec-2-enoyl-[acp] + NADPH + H+ (R04962, EC 2.3.1.85, 1.3.1.-). Catalysed by fatty acid synthase, animal type: 108759248, 108759835, 108761569, 108765847; mitochondrial enoyl-[acyl-carrier protein] reductase / trans-2-enoyl-CoA reductase: 108765569.
Step 17: Decanoyl-[acp] + Malonyl-[acyl-carrier protein] => 3-Oxododecanoyl-[acp]. Decanoyl-[acp] + Malonyl-[acyl-carrier protein] <=> 3-Oxododecanoyl-[acp] + CO2 + Acyl-carrier protein (R04963, EC 2.3.1.179, 2.3.1.85). Catalysed by fatty acid synthase, animal type: 108759248, 108759835, 108761569, 108765847; 3-oxoacyl-[acyl-carrier-protein] synthase II: 108760418.
Step 18: 3-Oxododecanoyl-[acp] => (3R)-3-Hydroxydodecanoyl-[acyl-carrier protein]. (3R)-3-Hydroxydodecanoyl-[acyl-carrier protein] + NADP+ <=> 3-Oxododecanoyl-[acp] + NADPH + H+ (R04964, EC 2.3.1.85). Catalysed by fatty acid synthase, animal type: 108759248, 108759835, 108761569, 108765847.
Step 19: (3R)-3-Hydroxydodecanoyl-[acyl-carrier protein] => trans-Dodec-2-enoyl-[acp]. (3R)-3-Hydroxydodecanoyl-[acyl-carrier protein] <=> trans-Dodec-2-enoyl-[acp] + H2O (R04965, EC 2.3.1.85). Catalysed by fatty acid synthase, animal type: 108759248, 108759835, 108761569, 108765847.
Step 20: trans-Dodec-2-enoyl-[acp] => Dodecanoyl-[acyl-carrier protein]. Dodecanoyl-[acyl-carrier protein] + NADP+ <=> trans-Dodec-2-enoyl-[acp] + NADPH + H+ (R04725, EC 2.3.1.85, 1.3.1.-). Catalysed by fatty acid synthase, animal type: 108759248, 108759835, 108761569, 108765847; mitochondrial enoyl-[acyl-carrier protein] reductase / trans-2-enoyl-CoA reductase: 108765569.
Step 21: Dodecanoyl-[acyl-carrier protein] + Malonyl-[acyl-carrier protein] => 3-Oxotetradecanoyl-[acp]. Dodecanoyl-[acyl-carrier protein] + Malonyl-[acyl-carrier protein] <=> 3-Oxotetradecanoyl-[acp] + CO2 + Acyl-carrier protein (R04726, EC 2.3.1.179, 2.3.1.85). Catalysed by fatty acid synthase, animal type: 108759248, 108759835, 108761569, 108765847; 3-oxoacyl-[acyl-carrier-protein] synthase II: 108760418.
Step 22: 3-Oxotetradecanoyl-[acp] => (3R)-3-Hydroxytetradecanoyl-[acyl-carrier protein]. (3R)-3-Hydroxytetradecanoyl-[acyl-carrier protein] + NADP+ <=> 3-Oxotetradecanoyl-[acp] + NADPH + H+ (R04566, EC 2.3.1.85). Catalysed by fatty acid synthase, animal type: 108759248, 108759835, 108761569, 108765847.
Step 23: (3R)-3-Hydroxytetradecanoyl-[acyl-carrier protein] => trans-Tetradec-2-enoyl-[acp]. (3R)-3-Hydroxytetradecanoyl-[acyl-carrier protein] <=> trans-Tetradec-2-enoyl-[acp] + H2O (R04568, EC 2.3.1.85). Catalysed by fatty acid synthase, animal type: 108759248, 108759835, 108761569, 108765847.
Step 24: trans-Tetradec-2-enoyl-[acp] => Tetradecanoyl-[acp]. Tetradecanoyl-[acp] + NADP+ <=> trans-Tetradec-2-enoyl-[acp] + NADPH + H+ (R04967, EC 2.3.1.85, 1.3.1.-). Catalysed by fatty acid synthase, animal type: 108759248, 108759835, 108761569, 108765847; mitochondrial enoyl-[acyl-carrier protein] reductase / trans-2-enoyl-CoA reductase: 108765569.
Step 25: Tetradecanoyl-[acp] + Malonyl-[acyl-carrier protein] => 3-Oxohexadecanoyl-[acp]. Tetradecanoyl-[acp] + Malonyl-[acyl-carrier protein] <=> 3-Oxohexadecanoyl-[acp] + CO2 + Acyl-carrier protein (R04968, EC 2.3.1.179, 2.3.1.85). Catalysed by fatty acid synthase, animal type: 108759248, 108759835, 108761569, 108765847; 3-oxoacyl-[acyl-carrier-protein] synthase II: 108760418.
Step 26: 3-Oxohexadecanoyl-[acp] => (3R)-3-Hydroxypalmitoyl-[acyl-carrier protein]. (3R)-3-Hydroxypalmitoyl-[acyl-carrier protein] + NADP+ <=> 3-Oxohexadecanoyl-[acp] + NADPH + H+ (R04543, EC 2.3.1.85). Catalysed by fatty acid synthase, animal type: 108759248, 108759835, 108761569, 108765847.
Step 27: (3R)-3-Hydroxypalmitoyl-[acyl-carrier protein] => trans-Hexadec-2-enoyl-[acp]. (3R)-3-Hydroxypalmitoyl-[acyl-carrier protein] <=> trans-Hexadec-2-enoyl-[acp] + H2O (R04544, EC 2.3.1.85). Catalysed by fatty acid synthase, animal type: 108759248, 108759835, 108761569, 108765847.
Step 28: trans-Hexadec-2-enoyl-[acp] => Hexadecanoyl-[acp]. Hexadecanoyl-[acp] + NADP+ <=> trans-Hexadec-2-enoyl-[acp] + NADPH + H+ (R04970, EC 2.3.1.85, 1.3.1.-). Catalysed by fatty acid synthase, animal type: 108759248, 108759835, 108761569, 108765847; mitochondrial enoyl-[acyl-carrier protein] reductase / trans-2-enoyl-CoA reductase: 108765569.

beta-Oxidation (module M00087, complete in this genome)
Step 1: Palmitoyl-CoA => trans-Hexadec-2-enoyl-CoA. Palmitoyl-CoA + FAD <=> trans-Hexadec-2-enoyl-CoA + FADH2 (R01279, EC 1.3.8.7, 1.3.8.9). Catalysed by acyl-CoA dehydrogenase: Mcad (108770865); very long chain acyl-CoA dehydrogenase: Acadvl (108767516).
Step 2: trans-Hexadec-2-enoyl-CoA <=> (S)-3-Hydroxyhexadecanoyl-CoA. (S)-3-Hydroxyhexadecanoyl-CoA <=> trans-Hexadec-2-enoyl-CoA + H2O (R04738, EC 4.2.1.17). Catalysed by enoyl-CoA hydratase: Echs1 (108767876); enoyl-CoA hydratase / long-chain 3-hydroxyacyl-CoA dehydrogenase: Mtpalpha (108764653).
Step 3: (S)-3-Hydroxyhexadecanoyl-CoA <=> 3-Oxopalmitoyl-CoA. (S)-3-Hydroxyhexadecanoyl-CoA + NAD+ <=> 3-Oxopalmitoyl-CoA + NADH + H+ (R04737, EC 1.1.1.211). Catalysed by enoyl-CoA hydratase / long-chain 3-hydroxyacyl-CoA dehydrogenase: Mtpalpha.
Step 4: 3-Oxopalmitoyl-CoA <=> Tetradecanoyl-CoA + Acetyl-CoA. Tetradecanoyl-CoA + Acetyl-CoA <=> CoA + 3-Oxopalmitoyl-CoA (R03991, EC 2.3.1.16). Catalysed by acetyl-CoA acyltransferase 2: yip2 (108757357); acetyl-CoA acyltransferase: Mtpbeta (108758136).
Step 5: Tetradecanoyl-CoA => trans-Tetradec-2-enoyl-CoA. Tetradecanoyl-CoA + FAD <=> trans-Tetradec-2-enoyl-CoA + FADH2 (R03990, EC 1.3.8.7, 1.3.8.9). Catalysed by acyl-CoA dehydrogenase: Mcad; very long chain acyl-CoA dehydrogenase: Acadvl.
Step 6: trans-Tetradec-2-enoyl-CoA <=> (S)-3-Hydroxytetradecanoyl-CoA. (S)-3-Hydroxytetradecanoyl-CoA <=> trans-Tetradec-2-enoyl-CoA + H2O (R04740, EC 4.2.1.17). Catalysed by enoyl-CoA hydratase: Echs1; enoyl-CoA hydratase / long-chain 3-hydroxyacyl-CoA dehydrogenase: Mtpalpha.
Step 7: (S)-3-Hydroxytetradecanoyl-CoA <=> 3-Oxotetradecanoyl-CoA. (S)-3-Hydroxytetradecanoyl-CoA + NAD+ <=> 3-Oxotetradecanoyl-CoA + NADH (R04739, EC 1.1.1.211). Catalysed by enoyl-CoA hydratase / long-chain 3-hydroxyacyl-CoA dehydrogenase: Mtpalpha.
Step 8: 3-Oxotetradecanoyl-CoA <=> Lauroyl-CoA + Acetyl-CoA. Lauroyl-CoA + Acetyl-CoA <=> CoA + 3-Oxotetradecanoyl-CoA (R03858, EC 2.3.1.16). Catalysed by acetyl-CoA acyltransferase 2: yip2; acetyl-CoA acyltransferase: Mtpbeta.
Step 9: Lauroyl-CoA => 2-trans-Dodecenoyl-CoA. Lauroyl-CoA + FAD <=> 2-trans-Dodecenoyl-CoA + FADH2 (R03857, EC 1.3.8.7). Catalysed by acyl-CoA dehydrogenase: Mcad.
Step 10: 2-trans-Dodecenoyl-CoA <=> (S)-3-Hydroxydodecanoyl-CoA. (S)-3-Hydroxydodecanoyl-CoA <=> 2-trans-Dodecenoyl-CoA + H2O (R04170, EC 4.2.1.17). Catalysed by enoyl-CoA hydratase: Echs1; enoyl-CoA hydratase / long-chain 3-hydroxyacyl-CoA dehydrogenase: Mtpalpha.
Step 11: (S)-3-Hydroxydodecanoyl-CoA <=> 3-Oxododecanoyl-CoA. (S)-3-Hydroxydodecanoyl-CoA + NAD+ <=> 3-Oxododecanoyl-CoA + NADH + H+ (R04741, EC 1.1.1.211). Catalysed by enoyl-CoA hydratase / long-chain 3-hydroxyacyl-CoA dehydrogenase: Mtpalpha.
Step 12: 3-Oxododecanoyl-CoA <=> Decanoyl-CoA + Acetyl-CoA. Decanoyl-CoA + Acetyl-CoA <=> CoA + 3-Oxododecanoyl-CoA (R04742, EC 2.3.1.16). Catalysed by acetyl-CoA acyltransferase 2: yip2; acetyl-CoA acyltransferase: Mtpbeta.
Step 13: Decanoyl-CoA => trans-Dec-2-enoyl-CoA. Decanoyl-CoA + FAD <=> trans-Dec-2-enoyl-CoA + FADH2 (R04754, EC 1.3.8.7). Catalysed by acyl-CoA dehydrogenase: Mcad.
Step 14: trans-Dec-2-enoyl-CoA <=> (S)-Hydroxydecanoyl-CoA. (S)-Hydroxydecanoyl-CoA <=> trans-Dec-2-enoyl-CoA + H2O (R04744, EC 4.2.1.17). Catalysed by enoyl-CoA hydratase: Echs1; enoyl-CoA hydratase / long-chain 3-hydroxyacyl-CoA dehydrogenase: Mtpalpha.
Step 15: (S)-Hydroxydecanoyl-CoA <=> 3-Oxodecanoyl-CoA. (S)-Hydroxydecanoyl-CoA + NAD+ <=> 3-Oxodecanoyl-CoA + NADH + H+ (R04743, EC 1.1.1.211). Catalysed by enoyl-CoA hydratase / long-chain 3-hydroxyacyl-CoA dehydrogenase: Mtpalpha.
Step 16: 3-Oxodecanoyl-CoA <=> Octanoyl-CoA + Acetyl-CoA. Octanoyl-CoA + Acetyl-CoA <=> CoA + 3-Oxodecanoyl-CoA (R03778, EC 2.3.1.16). Catalysed by acetyl-CoA acyltransferase 2: yip2; acetyl-CoA acyltransferase: Mtpbeta.
Step 17: Octanoyl-CoA => trans-Oct-2-enoyl-CoA. Octanoyl-CoA + FAD <=> trans-Oct-2-enoyl-CoA + FADH2 (R03777, EC 1.3.8.7). Catalysed by acyl-CoA dehydrogenase: Mcad.
Step 18: trans-Oct-2-enoyl-CoA <=> (S)-3-Hydroxyoctanoyl-CoA. (S)-3-Hydroxyoctanoyl-CoA <=> trans-Oct-2-enoyl-CoA + H2O (R04746, EC 4.2.1.17). Catalysed by enoyl-CoA hydratase: Echs1; enoyl-CoA hydratase / long-chain 3-hydroxyacyl-CoA dehydrogenase: Mtpalpha.
Step 19: (S)-3-Hydroxyoctanoyl-CoA <=> 3-Oxooctanoyl-CoA. (S)-3-Hydroxyoctanoyl-CoA + NAD+ <=> 3-Oxooctanoyl-CoA + NADH + H+ (R04745, EC 1.1.1.211). Catalysed by enoyl-CoA hydratase / long-chain 3-hydroxyacyl-CoA dehydrogenase: Mtpalpha.
Step 20: 3-Oxooctanoyl-CoA <=> Hexanoyl-CoA + Acetyl-CoA. Hexanoyl-CoA + Acetyl-CoA <=> CoA + 3-Oxooctanoyl-CoA (R04747, EC 2.3.1.16). Catalysed by acetyl-CoA acyltransferase 2: yip2; acetyl-CoA acyltransferase: Mtpbeta.
Step 21: Hexanoyl-CoA => trans-Hex-2-enoyl-CoA. Hexanoyl-CoA + FAD <=> trans-Hex-2-enoyl-CoA + FADH2 (R04751, EC 1.3.8.1, 1.3.8.5, 1.3.8.7). Catalysed by butyryl-CoA dehydrogenase: Arc42 (108765108); acyl-CoA dehydrogenase: Mcad; short-chain 2-methylacyl-CoA dehydrogenase: 108764798.
Step 22: trans-Hex-2-enoyl-CoA <=> (S)-Hydroxyhexanoyl-CoA. (S)-Hydroxyhexanoyl-CoA <=> trans-Hex-2-enoyl-CoA + H2O (R04749, EC 4.2.1.17). Catalysed by enoyl-CoA hydratase: Echs1; enoyl-CoA hydratase / long-chain 3-hydroxyacyl-CoA dehydrogenase: Mtpalpha.
Step 23: (S)-Hydroxyhexanoyl-CoA <=> 3-Oxohexanoyl-CoA. (S)-Hydroxyhexanoyl-CoA + NAD+ <=> 3-Oxohexanoyl-CoA + NADH + H+ (R04748, EC 1.1.1.211). Catalysed by enoyl-CoA hydratase / long-chain 3-hydroxyacyl-CoA dehydrogenase: Mtpalpha.
Step 24: 3-Oxohexanoyl-CoA <=> Butanoyl-CoA + Acetyl-CoA. Acetyl-CoA + Butanoyl-CoA <=> CoA + 3-Oxohexanoyl-CoA (R01177, EC 2.3.1.16). Catalysed by acetyl-CoA acyltransferase 2: yip2; acetyl-CoA acyltransferase: Mtpbeta.
Step 25: Butanoyl-CoA <=> Crotonoyl-CoA. Butanoyl-CoA + FAD <=> FADH2 + Crotonoyl-CoA (R01175, EC 1.3.8.1, 1.3.8.7). Catalysed by butyryl-CoA dehydrogenase: Arc42; acyl-CoA dehydrogenase: Mcad; short-chain 2-methylacyl-CoA dehydrogenase: 108764798.
Step 26: Crotonoyl-CoA <=> (S)-3-Hydroxybutanoyl-CoA. (S)-3-Hydroxybutanoyl-CoA <=> Crotonoyl-CoA + H2O (R03026, EC 4.2.1.17). Catalysed by enoyl-CoA hydratase: Echs1; enoyl-CoA hydratase / long-chain 3-hydroxyacyl-CoA dehydrogenase: Mtpalpha.
Step 27: (S)-3-Hydroxybutanoyl-CoA <=> Acetoacetyl-CoA. Reaction R01975.
Step 28: Acetoacetyl-CoA <=> Acetyl-CoA. 2 Acetyl-CoA <=> CoA + Acetoacetyl-CoA (R00238, EC 2.3.1.16). Catalysed by acetyl-CoA acyltransferase 2: yip2; acetyl-CoA acyltransferase: Mtpbeta.

Fatty acid elongation in mitochondria (module M00085, complete in this genome)
Step 1: Acyl-CoA + Acetyl-CoA => 3-Oxoacyl-CoA. Acyl-CoA + Acetyl-CoA <=> CoA + 3-Oxoacyl-CoA (R00391, EC 2.3.1.16). Catalysed by acetyl-CoA acyltransferase 2: yip2; acetyl-CoA acyltransferase: Mtpbeta.
Step 2: 3-Oxoacyl-CoA => (3S)-3-Hydroxyacyl-CoA. (3S)-3-Hydroxyacyl-CoA + NAD+ <=> 3-Oxoacyl-CoA + NADH + H+ (R01778, EC 1.1.1.211). Catalysed by enoyl-CoA hydratase / long-chain 3-hydroxyacyl-CoA dehydrogenase: Mtpalpha.
Step 3: (3S)-3-Hydroxyacyl-CoA => trans-2,3-Dehydroacyl-CoA. (3S)-3-Hydroxyacyl-CoA <=> trans-2,3-Dehydroacyl-CoA + H2O (R02685, EC 4.2.1.17). Catalysed by enoyl-CoA hydratase: Echs1; enoyl-CoA hydratase / long-chain 3-hydroxyacyl-CoA dehydrogenase: Mtpalpha.
Step 4: trans-2,3-Dehydroacyl-CoA => Acyl-CoA. Acyl-CoA + NADP+ <=> trans-2,3-Dehydroacyl-CoA + NADPH + H+ (R07162, EC 1.3.1.38). Catalysed by mitochondrial enoyl-[acyl-carrier protein] reductase / trans-2-enoyl-CoA reductase: 108765569.
Step 5: From the substrate of step 1: Butanoyl-CoA + Acetyl-CoA <=> 3-Oxohexanoyl-CoA. Reaction R01177 (yip2, Mtpbeta), as in step 24 of module M00087.
Step 6: 3-Oxohexanoyl-CoA <=> (S)-Hydroxyhexanoyl-CoA. Reaction R04748 (Mtpalpha), as in step 23 of module M00087.
Step 7: (S)-Hydroxyhexanoyl-CoA <=> trans-Hex-2-enoyl-CoA. Reaction R04749 (Echs1, Mtpalpha), as in step 22 of module M00087.
Step 8: trans-Hex-2-enoyl-CoA => Hexanoyl-CoA. trans-Hex-2-enoyl-CoA + NADPH + H+ <=> Hexanoyl-CoA + NADP+ (R06985, EC 1.3.1.38). Catalysed by mitochondrial enoyl-[acyl-carrier protein] reductase / trans-2-enoyl-CoA reductase: 108765569.
Step 9: Hexanoyl-CoA + Acetyl-CoA <=> 3-Oxooctanoyl-CoA. Reaction R04747 (yip2, Mtpbeta), as in step 20 of module M00087.
Step 10: 3-Oxooctanoyl-CoA <=> (S)-3-Hydroxyoctanoyl-CoA. Reaction R04745 (Mtpalpha), as in step 19 of module M00087.
Step 11: (S)-3-Hydroxyoctanoyl-CoA <=> trans-Oct-2-enoyl-CoA. Reaction R04746 (Echs1, Mtpalpha), as in step 18 of module M00087.
Step 12: trans-Oct-2-enoyl-CoA => Octanoyl-CoA. Octanoyl-CoA + NADP+ <=> trans-Oct-2-enoyl-CoA + NADPH + H+ (R03776, EC 1.3.1.38). Catalysed by mitochondrial enoyl-[acyl-carrier protein] reductase / trans-2-enoyl-CoA reductase: 108765569.
Step 13: Octanoyl-CoA + Acetyl-CoA <=> 3-Oxodecanoyl-CoA. Reaction R03778 (yip2, Mtpbeta), as in step 16 of module M00087.
Step 14: 3-Oxodecanoyl-CoA <=> (S)-Hydroxydecanoyl-CoA. Reaction R04743 (Mtpalpha), as in step 15 of module M00087.
Step 15: (S)-Hydroxydecanoyl-CoA <=> trans-Dec-2-enoyl-CoA. Reaction R04744 (Echs1, Mtpalpha), as in step 14 of module M00087.
Step 16: trans-Dec-2-enoyl-CoA => Decanoyl-CoA. Decanoyl-CoA + NADP+ <=> trans-Dec-2-enoyl-CoA + NADPH + H+ (R04753, EC 1.3.1.38). Catalysed by mitochondrial enoyl-[acyl-carrier protein] reductase / trans-2-enoyl-CoA reductase: 108765569.
Step 17: Decanoyl-CoA + Acetyl-CoA <=> 3-Oxododecanoyl-CoA. Reaction R04742 (yip2, Mtpbeta), as in step 12 of module M00087.
Step 18: 3-Oxododecanoyl-CoA <=> (S)-3-Hydroxydodecanoyl-CoA. Reaction R04741 (Mtpalpha), as in step 11 of module M00087.
Step 19: (S)-3-Hydroxydodecanoyl-CoA <=> 2-trans-Dodecenoyl-CoA. Reaction R04170 (Echs1, Mtpalpha), as in step 10 of module M00087.
Step 20: 2-trans-Dodecenoyl-CoA => Lauroyl-CoA. Lauroyl-CoA + NADP+ <=> 2-trans-Dodecenoyl-CoA + NADPH + H+ (R03856, EC 1.3.1.38). Catalysed by mitochondrial enoyl-[acyl-carrier protein] reductase / trans-2-enoyl-CoA reductase: 108765569.
Step 21: Lauroyl-CoA + Acetyl-CoA <=> 3-Oxotetradecanoyl-CoA. Reaction R03858 (yip2, Mtpbeta), as in step 8 of module M00087.
Step 22: 3-Oxotetradecanoyl-CoA <=> (S)-3-Hydroxytetradecanoyl-CoA. Reaction R04739 (Mtpalpha), as in step 7 of module M00087.
Step 23: (S)-3-Hydroxytetradecanoyl-CoA <=> trans-Tetradec-2-enoyl-CoA. Reaction R04740 (Echs1, Mtpalpha), as in step 6 of module M00087.
Step 24: trans-Tetradec-2-enoyl-CoA => Tetradecanoyl-CoA. Tetradecanoyl-CoA + NADP+ <=> trans-Tetradec-2-enoyl-CoA + NADPH + H+ (R03989, EC 1.3.1.38). Catalysed by mitochondrial enoyl-[acyl-carrier protein] reductase / trans-2-enoyl-CoA reductase: 108765569.
Step 25: Tetradecanoyl-CoA + Acetyl-CoA <=> 3-Oxopalmitoyl-CoA. Reaction R03991 (yip2, Mtpbeta), as in step 4 of module M00087.
Step 26: 3-Oxopalmitoyl-CoA <=> (S)-3-Hydroxyhexadecanoyl-CoA. Reaction R04737 (Mtpalpha), as in step 3 of module M00087.
Step 27: (S)-3-Hydroxyhexadecanoyl-CoA <=> trans-Hexadec-2-enoyl-CoA. Reaction R04738 (Echs1, Mtpalpha), as in step 2 of module M00087.
Step 28: trans-Hexadec-2-enoyl-CoA => Palmitoyl-CoA. Palmitoyl-CoA + NADP+ <=> trans-Hexadec-2-enoyl-CoA + NADPH + H+ (R01278, EC 1.3.1.38). Catalysed by mitochondrial enoyl-[acyl-carrier protein] reductase / trans-2-enoyl-CoA reductase: 108765569.

Fatty acid biosynthesis, initiation (module M00082, complete in this genome)
Step 1: Acetyl-CoA => Malonyl-CoA. ATP + Acetyl-CoA + HCO3- <=> ADP + Orthophosphate + Malonyl-CoA (R00742, EC 6.4.1.2). Catalysed by acetyl-CoA carboxylase / biotin carboxylase 1: ACC (108761637).
Step 2: Malonyl-CoA => Malonyl-[acyl-carrier protein]. Malonyl-CoA + Acyl-carrier protein <=> CoA + Malonyl-[acyl-carrier protein] (R01626, EC 2.3.1.85). Catalysed by fatty acid synthase, animal type: 108759248, 108759835, 108761569, 108765847.
Step 3: From the substrate of step 1: Acetyl-CoA => Acetyl-[acyl-carrier protein]. Acetyl-CoA + Acyl-carrier protein <=> CoA + Acetyl-[acyl-carrier protein] (R01624, EC 2.3.1.85). Catalysed by fatty acid synthase, animal type: 108759248, 108759835, 108761569, 108765847.
Step 4: Acetyl-[acyl-carrier protein] + Malonyl-[acyl-carrier protein] => Acetoacetyl-[acp]. Reaction R04355 (108759248, 108759835, 108761569, 108765847, 108760418), as in step 1 of module M00083.

beta-Oxidation, peroxisome, VLCFA (module M00861, partly present)
Step 1: (6Z,9Z,12Z,15Z,18Z,21Z)-Tetracosahexaenoyl-CoA => (2E,6Z,9Z,12Z,15Z,18Z,21Z)-Tetracosaheptaenoyl-CoA. Reaction R07934.
Step 2: (2E,6Z,9Z,12Z,15Z,18Z,21Z)-Tetracosaheptaenoyl-CoA => (3R,6Z,9Z,12Z,15Z,18Z,21Z)-3-Hydroxytetracosahexaenoyl-CoA. (3R,6Z,9Z,12Z,15Z,18Z,21Z)-3-Hydroxytetracosahexaenoyl-CoA <=> (2E,6Z,9Z,12Z,15Z,18Z,21Z)-Tetracosaheptaenoyl-CoA + H2O (R07935, EC 4.2.1.119). Catalysed by (3R)-3-hydroxyacyl-CoA dehydrogenase / 3a,7a,12a-trihydroxy-5b-cholest-24-enoyl-CoA hydratase / enoyl-CoA hydratase 2: Mfe2 (108759229).
Step 3: (3R,6Z,9Z,12Z,15Z,18Z,21Z)-3-Hydroxytetracosahexaenoyl-CoA => (6Z,9Z,12Z,15Z,18Z,21Z)-3-Oxotetracosahexaenoyl-CoA. (3R,6Z,9Z,12Z,15Z,18Z,21Z)-3-Hydroxytetracosahexaenoyl-CoA + NAD+ <=> (6Z,9Z,12Z,15Z,18Z,21Z)-3-Oxotetracosahexaenoyl-CoA + NADH + H+ (R07936, EC 1.1.1.-). Catalysed by (3R)-3-hydroxyacyl-CoA dehydrogenase / 3a,7a,12a-trihydroxy-5b-cholest-24-enoyl-CoA hydratase / enoyl-CoA hydratase 2: Mfe2.
Step 4: (6Z,9Z,12Z,15Z,18Z,21Z)-3-Oxotetracosahexaenoyl-CoA => (4Z,7Z,10Z,13Z,16Z,19Z)-Docosahexaenoyl-CoA. (4Z,7Z,10Z,13Z,16Z,19Z)-Docosahexaenoyl-CoA + Acetyl-CoA <=> CoA + (6Z,9Z,12Z,15Z,18Z,21Z)-3-Oxotetracosahexaenoyl-CoA (R07937, EC 2.3.1.176). Catalysed by sterol carrier protein 2: ScpX (108767050).
Step 5: New starting compound: (6Z,9Z,12Z,15Z,18Z)-Tetracosapentaenoyl-CoA => (2E,6Z,9Z,12Z,15Z,18Z)-Tetracosahexaenoyl-CoA. Reaction R07950.
Step 6: (2E,6Z,9Z,12Z,15Z,18Z)-Tetracosahexaenoyl-CoA => (3R,6Z,9Z,12Z,15Z,18Z)-3-Hydroxytetracosapentaenoyl-CoA. (3R,6Z,9Z,12Z,15Z,18Z)-3-Hydroxytetracosapentaenoyl-CoA <=> (2E,6Z,9Z,12Z,15Z,18Z)-Tetracosahexaenoyl-CoA + H2O (R07951, EC 4.2.1.119). Catalysed by (3R)-3-hydroxyacyl-CoA dehydrogenase / 3a,7a,12a-trihydroxy-5b-cholest-24-enoyl-CoA hydratase / enoyl-CoA hydratase 2: Mfe2.
Step 7: (3R,6Z,9Z,12Z,15Z,18Z)-3-Hydroxytetracosapentaenoyl-CoA => (6Z,9Z,12Z,15Z,18Z)-3-Oxotetracosapentaenoyl-CoA. (3R,6Z,9Z,12Z,15Z,18Z)-3-Hydroxytetracosapentaenoyl-CoA + NAD+ <=> (6Z,9Z,12Z,15Z,18Z)-3-Oxotetracosapentaenoyl-CoA + NADH + H+ (R07952, EC 1.1.1.-). Catalysed by (3R)-3-hydroxyacyl-CoA dehydrogenase / 3a,7a,12a-trihydroxy-5b-cholest-24-enoyl-CoA hydratase / enoyl-CoA hydratase 2: Mfe2.
Step 8: (6Z,9Z,12Z,15Z,18Z)-3-Oxotetracosapentaenoyl-CoA => (4Z,7Z,10Z,13Z,16Z)-Docosapentaenoyl-CoA. (4Z,7Z,10Z,13Z,16Z)-Docosapentaenoyl-CoA + Acetyl-CoA <=> CoA + (6Z,9Z,12Z,15Z,18Z)-3-Oxotetracosapentaenoyl-CoA (R07953, EC 2.3.1.176). Catalysed by sterol carrier protein 2: ScpX.

Further reactions
  Hexadecanoyl-[acp] => Hexadecanoic acid. Hexadecanoyl-[acp] + H2O <=> Acyl-carrier protein + Hexadecanoic acid (R01706, EC 2.3.1.85). Catalysed by fatty acid synthase, animal type: 108759248, 108759835, 108761569, 108765847.
  Hexadecanoyl-[acp] => 3-Oxostearoyl-[acp]. Hexadecanoyl-[acp] + Malonyl-[acyl-carrier protein] <=> 3-Oxostearoyl-[acp] + Acyl-carrier protein + CO2 (R07762, EC 2.3.1.179, 2.3.1.199). Catalysed by 3-oxoacyl-[acyl-carrier-protein] synthase II: 108760418; elongation of very long chain fatty acids protein 6: 108762082.
  Palmitoyl-CoA => 3-Oxostearoyl-CoA. Malonyl-CoA + Palmitoyl-CoA <=> 3-Oxostearoyl-CoA + CoA + CO2 (R07758, EC 2.3.1.199). Catalysed by elongation of very long chain fatty acids protein 6: 108762082.
  3-Oxostearoyl-CoA => 3-Hydroxyoctadecanoyl-CoA. 3-Oxostearoyl-CoA + NADPH + H+ <=> 3-Hydroxyoctadecanoyl-CoA + NADP+ (R07759, EC 1.1.1.330). Catalysed by 17beta-estradiol 17-dehydrogenase / very-long-chain 3-oxoacyl-CoA reductase: 108761944.
  (2E)-Octadecenoyl-CoA => Stearoyl-CoA. (2E)-Octadecenoyl-CoA + NADPH + H+ <=> Stearoyl-CoA + NADP+ (R07761, EC 1.3.1.93). Catalysed by very-long-chain enoyl-CoA reductase: 108765056.
  L-Palmitoylcarnitine => Palmitoyl-CoA. Palmitoyl-CoA + L-Carnitine <=> CoA + L-Palmitoylcarnitine (R01923, EC 2.3.1.21). Catalysed by carnitine O-palmitoyltransferase 1, liver isoform: whd (108759787); carnitine O-palmitoyltransferase 2: CPT2 (108757992).

Other genes on the map
  108769455: elongation of very long chain fatty acids protein 4 [K10249; EC 2.3.1.199]
  108767195: elongation of very long chain fatty acids protein AAEL008004-like [K10250; EC 2.3.1.199]
  108767273: 17beta-estradiol 17-dehydrogenase / 3alpha(17beta)-hydroxysteroid dehydrogenase (NAD+) / 3-oxoacyl-[acyl-carrier protein] reductase alpha subunit [K13370; EC 1.1.1.62, 1.1.1.239]

Modules complete in this genome
  Fatty acid biosynthesis, initiation (M00082)
  Fatty acid biosynthesis, elongation (M00083)
  Fatty acid elongation in mitochondria (M00085)
  beta-Oxidation (M00087)
